Cardiolipin Biosynthesis CL(18:0/18:4(6Z,9Z,12Z,15Z)/20:5(5Z,8Z,11Z,14Z,17Z)/14:0) (SMP0650832)

Organism: Rattus norvegicus
Category: Metabolite Pathway / Metabolic
Propagated by homology from SMP0212925

Description:
Cardiolipin (CL) is an important component of the inner mitochondrial membrane where it constitutes about 20% of the total lipid composition. It is essential for the optimal function of numerous enzymes that are involved in mitochondrial energy metabolism (Wikipedia). Cardiolipin biosynthesis occurs mainly in the mitochondria, but there also exists an alternative synthesis route for CDP-diacylglycerol that takes place in the endoplasmic reticulum. This second route may supplement this pathway. All membrane-localized enzymes are coloured dark green in the image. First, dihydroxyacetone phosphate (or glycerone phosphate) from glycolysis is used by the cytosolic enzyme glycerol-3-phosphate dehydrogenase [NAD(+)] to synthesize sn-glycerol 3-phosphate. Second, the mitochondrial outer membrane enzyme glycerol-3-phosphate acyltransferase esterifies an acyl-group to the sn-1 position of sn-glycerol 3-phosphate to form 1-acyl-sn-glycerol 3-phosphate (lysophosphatidic acid or LPA). Third, the enzyme 1-acyl-sn-glycerol-3-phosphate acyltransferase converts LPA into phosphatidic acid (PA or 1,2-diacyl-sn-glycerol 3-phosphate) by esterifying an acyl-group to the sn-2 position of the glycerol backbone. PA is then transferred to the inner mitochondrial membrane to continue cardiolipin synthesis. Fourth, magnesium-dependent phosphatidate cytidylyltransferase catalyzes the conversion of PA into CDP-diacylglycerol. Fifth, CDP-diacylglycerol--glycerol-3-phosphate 3-phosphatidyltransferase synthesizes phosphatidylglycerophosphate (PGP). Sixth, phosphatidylglycerophosphatase and protein-tyrosine phosphatase dephosphorylates PGP to form phosphatidylglycerol (PG). Last, cardiolipin synthase catalyzes the synthesis of cardiolipin by transferring a phosphatidyl group from a second CDP-diacylglycerol to PG. It requires a divalent metal cation cofactor.

References:
PMID 15057822, PMID 22673903, PMID 15489334, PMID 15632090